KBase model GCF_000025305.1: Arginine and proline metabolism
Organism: Acidaminococcus fermentans DSM 20731
16 reactions and 14 genes.
The model file names no subsystems; reactions are grouped by the subsystem or pathway that their identifiers have in BiGG, VMH, KEGG or MetaCyc, so a group may be only a fragment of its pathway.

reaction | equation | compartment | EC | gene rule | PMID
4-Guanidinobutanamide amidohydrolase | H2O + 4-Guanidinobutanamide => NH3 + 4-Guanidinobutanoate | cytosol | 3.5.1.4 | ACFER_RS11090 | -
L-arginine carboxy-lyase (agmatine-forming) | L-Arginine + H+ => CO2 + Agmatine | cytosol | 4.1.1.19 | ACFER_RS09690 and ACFER_RS03330 | -
Agmatine amidinohydrolase | H2O + Agmatine => Urea + Putrescine | cytosol | 3.5.3.11 | speB [ACFER_RS09680] | -
ATP:N-acetyl-L-glutamate 5-phosphotransferase | ATP + N-Acetyl-L-glutamate <=> ADP + n-acetylglutamyl-phosphate | cytosol | 2.7.2.8 | argB [ACFER_RS03120] | -
N-acetyl-L-glutamate-5-semialdehyde:NADP+ 5-oxidoreductase (phosphrylating) | NADPH + H+ + n-acetylglutamyl-phosphate => NADP + Phosphate + 2-Acetamido-5-oxopentanoate | cytosol | 1.2.1.38 | argC [ACFER_RS04130] | -
N2-Acetyl-L-ornithine:2-oxoglutarate aminotransferase | 2-Oxoglutarate + N-Acetylornithine <=> L-Glutamate + 2-Acetamido-5-oxopentanoate | cytosol | 2.6.1.11 | ACFER_RS03125 | -
ATP:L-glutamate 5-phosphotransferase | ATP + L-Glutamate <=> ADP + L-Glutamyl 5-phosphate | cytosol | 2.7.2.11 | proB [ACFER_RS01205] | -
L-glutamate-5-semialdehyde:NADP+ 5-oxidoreductase (phosphorylating) | NADPH + H+ + L-Glutamyl 5-phosphate => NADP + Phosphate + L-Glutamate5-semialdehyde | cytosol | 1.2.1.41 | ACFER_RS01210 | -
L-glutamate 5-semialdehyde dehydratase (spontaneous) | L-Glutamate5-semialdehyde => H2O + H+ + 1-Pyrroline-5-carboxylate | cytosol | - | - | -
L-Proline:NADP+ 5-oxidoreductase | NADP + L-Proline <=> NADPH + 2 H+ + 1-Pyrroline-5-carboxylate | cytosol | 1.5.1.2 | proC [ACFER_RS05095] | -
L-Proline:NAD+ 5-oxidoreductase | NAD + L-Proline <=> NADH + 2 H+ + 1-Pyrroline-5-carboxylate | cytosol | 1.5.1.2 | proC [ACFER_RS05095] | -
L-Ornithine:2-oxo-acid aminotransferase | L-Glutamate + L-Glutamate5-semialdehyde => 2-Oxoglutarate + Ornithine | cytosol | 2.6.1.13 | - | -
N2-Acetyl-L-ornithine amidohydrolase | H2O + N-Acetylornithine <=> Acetate + Ornithine | cytosol | 3.5.1.14, 3.5.1.16 | ACFER_RS10195 | -
Carbamoyl-phosphate:L-ornithine carbamoyltransferase | Ornithine + Carbamoylphosphate => Phosphate + H+ + Citrulline | cytosol | 2.1.3.3 | argF [ACFER_RS03130] | -
L-ornithine carboxy-lyase (putrescine-forming) | Ornithine + H+ => CO2 + Putrescine | cytosol | 4.1.1.17 | - | -
Urea-1-carboxylate amidohydrolase | H2O + 3 H+ + Allophanate => 2 CO2 + 2 NH3 | cytosol | 3.5.1.54 | pxpB [ACFER_RS09575] and ACFER_RS09570 | -